One subsystem of AA2 (Toepfer-Lab/C7-maize-syncom), a genome-scale metabolic model of an organism or community that the file does not name: 4 reactions and 1 gene.
The model file names no subsystems; reactions are grouped by the subsystem or pathway that their identifiers have in BiGG, VMH, KEGG or MetaCyc, so a group may be only a fragment of its pathway.

1. Beta-fructofuranosidase
   H2O + Alpha,alpha'-Trehalose 6-phosphate <=> D-Fructose + D-Glucose 6-phosphate  (cytosol)
   MetaNetX MNXR99591

2. Maltose 6  phosphate glucosidase, EC 3.2.1.122
   H2O + Maltose 6'-phosphate <=> D-Glucose 6-phosphate + D-Glucose  (cytosol)
   Rhea 20421, 20422; KEGG R00838, R06115; MetaNetX MNXR101336

3. Alpha glucosidase, EC 3.2.1.20
   H2O + Maltose => 2 D-Glucose  (cytosol)
   KEGG R00028; MetaNetX MNXR101350

4. MNXR86162
   Maltose + Phosphate => H2O + Maltose 6'-phosphate  (cytosol)
   Genes: WP_079211985.1

Subsystem: Starch and sucrose metabolism